One subsystem of 29391.22 (emmamglass/ProbioticsAndWomensHealth), a genome-scale metabolic model of Gemella morbillorum: 9 reactions and 10 genes.
The model file names no subsystems; reactions are grouped by the subsystem or pathway that their identifiers have in BiGG, VMH, KEGG or MetaCyc, so a group may be only a fragment of its pathway.
The model names genes by KEGG entries, such as gor:KTR9_0290. These are probably homologs, not this organism's own genes.

reaction | equation | compartment | EC | gene rule | PMID
Acyl-Coa:1,2-Diacyl-Sn-Glycerol O-Acyltransferase | Triglyceride + CoA ⇌ Acyl-CoA + 1,2-Diacyl-sn-glycerol | cytosol | 2.3.1.20 | gor:KTR9_0290 | -
ATP:1,2-diacylglycerol 3-phosphotransferase | 1,2-Diacyl-sn-glycerol + ATP ⇌ 1,2-diacyl-sn-glycerol 3-phosphate + ADP + H+ | cytosol | 2.7.1.107 | apr:Apre_0330 or gha:NCTC10459_00052 | -
Phosphatidylglycerol:Membrane-Derived-Oligosaccharide-D-Glucose Glycerophosphotransferase | Phosphatidylglycerol + Diglucosyl-diacylglycerol ⇌ Glycerophosphoglycoglycerolipid + 1,2-Diacyl-sn-glycerol | cytosol | 2.7.8.20 | orn:DV701_17895 | -
UDPglucose:1,2-diacylglycerol 3-D-glucosyltransferase | UDP-glucose + 1,2-Diacyl-sn-glycerol ⇌ Glcbeta1->3acyl2Gro + UDP | cytosol | 2.4.1.157, 2.4.1.336 | ocy:OSSY52_22400 | -
D-Glyceraldehyde:Nad+ Oxidoreductase | H2O + NAD + D-Glyceraldehyde → NADH + 2 H+ + Glycerate | cytosol | 1.2.1.3 | gmo:NCTC11323_00755 | -
Monoacylglycerol Acylhydrolase | Glyceride + H2O ⇌ Carboxylic acid + H+ + Glycerol | cytosol | 3.1.1.23, 3.1.1.79 | acl:ACL_0543 | -
Glycerol:Nad+ 2-Oxidoreductase | Glycerol + NAD ⇌ NADH + H+ + Glycerone | cytosol | 1.1.1.6 | bko:CKF48_05265 | -
ATP:glycerol 3-phosphotransferase | ATP + Glycerol ⇌ ADP + H+ + Glycerol-3-phosphate | cytosol | 2.7.1.30 | gmo:NCTC11323_01622 | -
Sn-Glycerol-3-Phosphate Phosphohydrolase | Glycerol-3-phosphate + H2O → Glycerol + Phosphate | cytosol | 3.1.3.21 | vig:BKP57_15180 | -

Genes: apr:Apre_0330, gha:NCTC10459_00052, gor:KTR9_0290, gmo:NCTC11323_00755, bko:CKF48_05265, vig:BKP57_15180, orn:DV701_17895, ocy:OSSY52_22400, gmo:NCTC11323_01622, acl:ACL_0543

Subsystem: Glycerolipid metabolism